A KEGG organism pathway
Organism: Streptococcus pneumoniae 70585 (serotype 5) (Prokaryotes > Bacteria > Bacilli > Streptococcus)
Projected from a reference pathway through KEGG orthologs, so not all of it need apply to this organism.

Reaction sequence 1:
1) 5-Phospho-alpha-D-ribose 1-diphosphate + L-Glutamine => 5-Phosphoribosylamine. 5-Phosphoribosylamine + Diphosphate + L-Glutamate <=> L-Glutamine + 5-Phospho-alpha-D-ribose 1-diphosphate + H2O (R01072, EC 2.4.2.14). Catalysed by amidophosphoribosyltransferase: purF (SP70585_0113).
2) 5-Phosphoribosylamine => 5'-Phosphoribosylglycinamide. ATP + 5-Phosphoribosylamine + Glycine <=> ADP + Orthophosphate + 5'-Phosphoribosylglycinamide (R04144, EC 6.3.4.13). Catalysed by phosphoribosylamine---glycine ligase: purD (SP70585_0118).
3) 5'-Phosphoribosylglycinamide => 5'-Phosphoribosyl-N-formylglycinamide. 10-Formyltetrahydrofolate + 5'-Phosphoribosylglycinamide <=> Tetrahydrofolate + 5'-Phosphoribosyl-N-formylglycinamide (R04325, EC 2.1.2.2). Catalysed by phosphoribosylglycinamide formyltransferase 1: purN (SP70585_0115).
4) 5'-Phosphoribosyl-N-formylglycinamide => 2-(Formamido)-N1-(5'-phosphoribosyl)acetamidine. ATP + 5'-Phosphoribosyl-N-formylglycinamide + L-Glutamine + H2O <=> ADP + Orthophosphate + 2-(Formamido)-N1-(5'-phosphoribosyl)acetamidine + L-Glutamate (R04463, EC 6.3.5.3). Catalysed by phosphoribosylformylglycinamidine synthase: SP70585_0112.
5) 2-(Formamido)-N1-(5'-phosphoribosyl)acetamidine => Aminoimidazole ribotide. ATP + 2-(Formamido)-N1-(5'-phosphoribosyl)acetamidine <=> ADP + Orthophosphate + Aminoimidazole ribotide (R04208, EC 6.3.3.1). Catalysed by phosphoribosylformylglycinamidine cyclo-ligase: purM (SP70585_0114).
6) Aminoimidazole ribotide => 5-Carboxyamino-1-(5-phospho-D-ribosyl)imidazole. ATP + Aminoimidazole ribotide + HCO3- <=> ADP + Orthophosphate + 5-Carboxyamino-1-(5-phospho-D-ribosyl)imidazole (R07404, EC 6.3.4.18). Catalysed by 5-(carboxyamino)imidazole ribonucleotide synthase: purK (SP70585_0121).
7) 5-Carboxyamino-1-(5-phospho-D-ribosyl)imidazole <=> 1-(5-Phospho-D-ribosyl)-5-amino-4-imidazolecarboxylate (R07405, EC 5.4.99.18). Catalysed by 5-(carboxyamino)imidazole ribonucleotide mutase: purE (SP70585_0120).
8) 1-(5-Phospho-D-ribosyl)-5-amino-4-imidazolecarboxylate <=> 1-(5'-Phosphoribosyl)-5-amino-4-(N-succinocarboxamide)-imidazole. ATP + 1-(5-Phospho-D-ribosyl)-5-amino-4-imidazolecarboxylate + L-Aspartate <=> ADP + Orthophosphate + 1-(5'-Phosphoribosyl)-5-amino-4-(N-succinocarboxamide)-imidazole (R04591, EC 6.3.2.6). Catalysed by phosphoribosylaminoimidazole-succinocarboxamide synthase: purC (SP70585_0111).
9) 1-(5'-Phosphoribosyl)-5-amino-4-(N-succinocarboxamide)-imidazole <=> 1-(5'-Phosphoribosyl)-5-amino-4-imidazolecarboxamide. 1-(5'-Phosphoribosyl)-5-amino-4-(N-succinocarboxamide)-imidazole <=> Fumarate + 1-(5'-Phosphoribosyl)-5-amino-4-imidazolecarboxamide (R04559, EC 4.3.2.2). Catalysed by adenylosuccinate lyase: purB (SP70585_0123).
10) 1-(5'-Phosphoribosyl)-5-amino-4-imidazolecarboxamide => 1-(5'-Phosphoribosyl)-5-formamido-4-imidazolecarboxamide. 10-Formyltetrahydrofolate + 1-(5'-Phosphoribosyl)-5-amino-4-imidazolecarboxamide <=> Tetrahydrofolate + 1-(5'-Phosphoribosyl)-5-formamido-4-imidazolecarboxamide (R04560, EC 2.1.2.3). Catalysed by phosphoribosylaminoimidazolecarboxamide formyltransferase / IMP cyclohydrolase: purH (SP70585_0117).
11) 1-(5'-Phosphoribosyl)-5-formamido-4-imidazolecarboxamide <=> IMP. IMP + H2O <=> 1-(5'-Phosphoribosyl)-5-formamido-4-imidazolecarboxamide (R01127, EC 3.5.4.10). Catalysed by phosphoribosylaminoimidazolecarboxamide formyltransferase / IMP cyclohydrolase: purH.

Reaction sequence 2:
1) IMP => Xanthosine 5'-phosphate. IMP + NAD+ + H2O <=> Xanthosine 5'-phosphate + NADH + H+ (R01130, EC 1.1.1.205). Catalysed by IMP dehydrogenase: guaB (SP70585_2355).
2) Xanthosine 5'-phosphate => GMP. ATP + Xanthosine 5'-phosphate + Ammonia <=> AMP + Diphosphate + GMP (R01230, EC 6.3.5.2). Catalysed by GMP synthase (glutamine-hydrolysing): SP70585_1485. Alternatively: ATP + Xanthosine 5'-phosphate + L-Glutamine + H2O <=> AMP + Diphosphate + GMP + L-Glutamate (R01231, EC 6.3.5.2). Catalysed by GMP synthase (glutamine-hydrolysing): SP70585_1485.
3) GMP <=> GDP. ATP + GMP <=> ADP + GDP (R00332, EC 2.7.4.8). Catalysed by guanylate kinase: gmk (SP70585_1778).
4) GDP <=> GTP. ATP + GDP <=> ADP + GTP (R00330, EC 2.7.4.6). Catalysed by nucleoside-diphosphate kinase: SP70585_2030.

Reaction sequence 3:
1) IMP => N6-(1,2-Dicarboxyethyl)-AMP. GTP + IMP + L-Aspartate <=> GDP + Orthophosphate + N6-(1,2-Dicarboxyethyl)-AMP (R01135, EC 6.3.4.4). Catalysed by adenylosuccinate synthase: purA (SP70585_0027).
2) N6-(1,2-Dicarboxyethyl)-AMP => AMP. N6-(1,2-Dicarboxyethyl)-AMP <=> Fumarate + AMP (R01083, EC 4.3.2.2). Catalysed by adenylosuccinate lyase: purB.
3) AMP <=> ADP. ATP + AMP <=> 2 ADP (R00127, EC 2.7.4.3). Catalysed by adenylate kinase: SP70585_0286.
4) ADP <=> ATP. ATP + NDP <=> ADP + Nucleoside triphosphate (R00331, EC 2.7.4.6). Catalysed by nucleoside-diphosphate kinase: SP70585_2030.

Reaction sequence 4:
1) ADP => dADP. dADP + Thioredoxin disulfide + H2O <=> Thioredoxin + ADP (R02017, EC 1.17.4.1). Catalysed by ribonucleoside-diphosphate reductase alpha chain: SP70585_1232; ribonucleoside-diphosphate reductase beta chain: SP70585_1233.
2) dADP <=> dATP. ATP + dADP <=> ADP + dATP (R01137, EC 2.7.4.6). Catalysed by nucleoside-diphosphate kinase: SP70585_2030.
3) New starting compound: GDP => dGDP. dGDP + Thioredoxin disulfide + H2O <=> GDP + Thioredoxin (R02019, EC 1.17.4.1). Catalysed by ribonucleoside-diphosphate reductase alpha chain: SP70585_1232; ribonucleoside-diphosphate reductase beta chain: SP70585_1233.
4) dGDP <=> dGTP. ATP + dGDP <=> ADP + dGTP (R01857, EC 2.7.4.6). Catalysed by nucleoside-diphosphate kinase: SP70585_2030.
5) New starting compound: CDP => dCDP. dCDP + Thioredoxin disulfide + H2O <=> Thioredoxin + CDP (R02024, EC 1.17.4.1). Catalysed by ribonucleoside-diphosphate reductase alpha chain: SP70585_1232; ribonucleoside-diphosphate reductase beta chain: SP70585_1233.
6) dCDP => dCTP. ATP + dCDP <=> ADP + dCTP (R02326, EC 2.7.4.6). Catalysed by nucleoside-diphosphate kinase: SP70585_2030.
7) New starting compound: UDP => dUDP. dUDP + Thioredoxin disulfide + H2O <=> Thioredoxin + UDP (R02018, EC 1.17.4.1). Catalysed by ribonucleoside-diphosphate reductase alpha chain: SP70585_1232; ribonucleoside-diphosphate reductase beta chain: SP70585_1233.
8) dUDP => dUTP. ATP + dUDP <=> ADP + dUTP (R02331, EC 2.7.4.6). Catalysed by nucleoside-diphosphate kinase: SP70585_2030.

Further reactions:
* Inosine <=> Hypoxanthine. Inosine + Orthophosphate <=> Hypoxanthine + alpha-D-Ribose 1-phosphate (R01863, EC 2.4.2.1). Catalysed by purine-nucleoside phosphorylase: SP70585_0868; purine-nucleoside phosphorylase: deoD (SP70585_0872).
* Guanosine <=> Guanine. Guanosine + Orthophosphate <=> Guanine + alpha-D-Ribose 1-phosphate (R02147, EC 2.4.2.1). Catalysed by purine-nucleoside phosphorylase: SP70585_0868; purine-nucleoside phosphorylase: deoD.
* D-Ribose 5-phosphate => 5-Phospho-alpha-D-ribose 1-diphosphate. ATP + D-Ribose 5-phosphate <=> AMP + 5-Phospho-alpha-D-ribose 1-diphosphate (R01049, EC 2.7.6.1). Catalysed by ribose-phosphate pyrophosphokinase: SP70585_0087, SP70585_1168.
* 1-(5'-Phosphoribosyl)-5-amino-4-imidazolecarboxamide <=> 5-Amino-4-imidazolecarboxyamide. 1-(5'-Phosphoribosyl)-5-amino-4-imidazolecarboxamide + Diphosphate <=> 5-Amino-4-imidazolecarboxyamide + 5-Phospho-alpha-D-ribose 1-diphosphate (R04378, EC 2.4.2.7). Catalysed by adenine phosphoribosyltransferase: apt (SP70585_1618).
* Hypoxanthine => IMP. IMP + Diphosphate <=> Hypoxanthine + 5-Phospho-alpha-D-ribose 1-diphosphate (R01132, EC 2.4.2.8). Catalysed by hypoxanthine phosphoribosyltransferase: hpt (SP70585_0012).
* Adenine <=> Deoxyadenosine. Deoxyadenosine + Orthophosphate <=> Adenine + 2-Deoxy-D-ribose 1-phosphate (R02557, EC 2.4.2.1). Catalysed by purine-nucleoside phosphorylase: SP70585_0868; purine-nucleoside phosphorylase: deoD.
* dAMP <=> dADP. ATP + dAMP <=> ADP + dADP (R01547, EC 2.7.4.3). Catalysed by adenylate kinase: SP70585_0286.
* Deoxyinosine <=> Hypoxanthine. Deoxyinosine + Orthophosphate <=> Hypoxanthine + 2-Deoxy-D-ribose 1-phosphate (R02748, EC 2.4.2.1). Catalysed by purine-nucleoside phosphorylase: SP70585_0868; purine-nucleoside phosphorylase: deoD.
* AMP <=> Adenine. AMP + Diphosphate <=> Adenine + 5-Phospho-alpha-D-ribose 1-diphosphate (R00190, EC 2.4.2.7). Catalysed by adenine phosphoribosyltransferase: apt.
* Adenosine <=> Adenine. Adenosine + Orthophosphate <=> Adenine + alpha-D-Ribose 1-phosphate (R01561, EC 2.4.2.1). Catalysed by purine-nucleoside phosphorylase: SP70585_0868; purine-nucleoside phosphorylase: deoD.
* Xanthine => Xanthosine 5'-phosphate. Xanthosine 5'-phosphate + Diphosphate <=> Xanthine + 5-Phospho-alpha-D-ribose 1-diphosphate (R02142, EC 2.4.2.22, 2.4.2.8). Catalysed by hypoxanthine phosphoribosyltransferase: hpt; xanthine phosphoribosyltransferase: xpt (SP70585_1901).
* Xanthosine <=> Xanthine. Xanthosine + Orthophosphate <=> Xanthine + alpha-D-Ribose 1-phosphate (R02297, EC 2.4.2.1). Catalysed by purine-nucleoside phosphorylase: SP70585_0868; purine-nucleoside phosphorylase: deoD.
* Carbamoyl phosphate => HCO3- + Ammonia. ATP + Ammonia + HCO3- <=> ADP + Carbamoyl phosphate + H2O (R00150, EC 2.7.2.2). Catalysed by carbamate kinase: arcC (SP70585_2277).
* ATP => dATP. ATP + Formate <=> dATP + CO2 + H2O (R11634, EC 1.1.98.6). Catalysed by ribonucleoside-triphosphate reductase (formate): nrdD (SP70585_0259).
* GMP => IMP. IMP + Ammonia + NADP+ <=> GMP + NADPH + H+ (R01134, EC 1.7.1.7). Catalysed by GMP reductase: guaC (SP70585_1312).
* Guanine => GMP. GMP + Diphosphate <=> Guanine + 5-Phospho-alpha-D-ribose 1-diphosphate (R01229, EC 2.4.2.22, 2.4.2.8). Catalysed by hypoxanthine phosphoribosyltransferase: hpt; xanthine phosphoribosyltransferase: xpt.
* dGTP => dGMP. dGTP + H2O <=> dGMP + Diphosphate (R01855, EC 3.6.1.-). Catalysed by XTP/dITP diphosphohydrolase: SP70585_1935.
* dGMP <=> dGDP. ATP + dGMP <=> ADP + dGDP (R02090, EC 2.7.4.8). Catalysed by guanylate kinase: gmk.
* N6-Succino-2-amino-2'-deoxyadenylate => dZMP. N6-Succino-2-amino-2'-deoxyadenylate <=> dZMP + Fumarate (R12851, EC 4.3.2.2). Catalysed by adenylosuccinate lyase: purB.
* dZMP => dZDP. dZMP + ATP <=> dZDP + ADP (R12852, EC 2.7.4.8). Catalysed by guanylate kinase: gmk.
* dZDP => dZTP. dZDP + ATP <=> dZTP + ADP (R12853, EC 2.7.4.6). Catalysed by nucleoside-diphosphate kinase: SP70585_2030.
* Deoxyguanosine <=> Guanine. Deoxyguanosine + Orthophosphate <=> Guanine + 2-Deoxy-D-ribose 1-phosphate (R01969, EC 2.4.2.1). Catalysed by purine-nucleoside phosphorylase: SP70585_0868; purine-nucleoside phosphorylase: deoD.
* GTP => Guanosine 3'-diphosphate 5'-triphosphate. ATP + GTP <=> AMP + Guanosine 3'-diphosphate 5'-triphosphate (R00429, EC 2.7.6.5). Catalysed by GTP diphosphokinase / guanosine-3',5'-bis(diphosphate) 3'-diphosphatase: spoT (SP70585_1686); GTP pyrophosphokinase: SP70585_1170.
* Guanosine 3',5'-bis(diphosphate) <=> GDP. Guanosine 3',5'-bis(diphosphate) + H2O <=> GDP + Diphosphate (R00336, EC 3.1.7.2). Catalysed by GTP diphosphokinase / guanosine-3',5'-bis(diphosphate) 3'-diphosphatase: spoT.
* GTP => dGTP. GTP + Formate <=> dGTP + CO2 + H2O (R11633, EC 1.1.98.6). Catalysed by ribonucleoside-triphosphate reductase (formate): nrdD.
* IDP <=> ITP. ATP + IDP <=> ADP + ITP (R00722, EC 2.7.4.6). Catalysed by nucleoside-diphosphate kinase: SP70585_2030.
* ITP => IMP. ITP + H2O <=> IMP + Diphosphate (R00720, EC 3.6.1.66). Catalysed by XTP/dITP diphosphohydrolase: SP70585_1935.
* ADP-ribose => D-Ribose 5-phosphate. ADP-ribose + H2O <=> AMP + D-Ribose 5-phosphate (R01054, EC 3.6.1.13, 3.6.1.-). Catalysed by ADP-ribose diphosphatase: SP70585_1030.
* alpha-D-Ribose 1-phosphate <=> D-Ribose 5-phosphate (R01057, EC 5.4.2.2, 5.4.2.7). Catalysed by phosphoglucomutase: SP70585_1536; phosphopentomutase: deoB (SP70585_0865).
* XTP => Xanthosine 5'-phosphate. XTP + H2O <=> Xanthosine 5'-phosphate + Diphosphate (R02720, EC 3.6.1.66). Catalysed by XTP/dITP diphosphohydrolase: SP70585_1935.
* dIDP <=> dITP. ATP + dIDP <=> ADP + dITP (R03530, EC 2.7.4.6). Catalysed by nucleoside-diphosphate kinase: SP70585_2030.
* dITP => 2'-Deoxyinosine 5'-phosphate. dITP + H2O <=> 2'-Deoxyinosine 5'-phosphate + Diphosphate (R03531, EC 3.6.1.66). Catalysed by XTP/dITP diphosphohydrolase: SP70585_1935.

Name of this pathway: Purine metabolism - Streptococcus pneumoniae 70585 (serotype 5)
KEGG pathway snm00230
Class: Metabolism > Nucleotide metabolism

Modules complete in this genome:
* De novo purine biosynthesis, PRPP + glutamine => IMP (M00048)
* Adenine ribonucleotide biosynthesis, IMP => ADP,ATP (M00049)
* Guanine ribonucleotide biosynthesis, IMP => GDP,GTP (M00050)
* Deoxyribonucleotide biosynthesis, ADP/GDP/CDP/UDP => dATP/dGTP/dCTP/dUTP (M00053)
* PRPP biosynthesis, ribose-5P => PRPP (M00005)
